blankName (QuantitativeBiology/ai-hackathon-humangem): Keratan sulfate degradation
Organism: Homo sapiens
76 reactions and 13 genes.

- H2O + keratan sulfate I -> 6-deoxy-L-galactose + keratan sulfate I, degradation product 1 in the extracellular. MAR07373 (EC 3.2.1.51), encoded by FUCA2 or FUCA1.
- H2O + keratan sulfate I -> 6-deoxy-L-galactose + keratan sulfate I, degradation product 1 in the lysosome. MAR07375 (EC 3.2.1.51), encoded by FUCA2 or FUCA1.
- H2O + keratan sulfate I, degradation product 1 -> [protein]-L-asparagine + keratan sulfate I, degradation product 2 in the lysosome. MAR07376 (EC 3.5.1.26), encoded by AGA.
- H2O + keratan sulfate I, degradation product 2 -> keratan sulfate I, degradation product 3 + N-acetylglucosamine in the lysosome. MAR07377 (EC 3.2.1.96), encoded by ENGASE.
- H2O + keratan sulfate I, degradation product 3 -> keratan sulfate I, degradation product 4 + N-acetylneuraminate in the lysosome. MAR07378 (EC 3.1.6.4, 3.2.1.18, 3.2.1.23, 3.4.16.5), encoded by CTSA and GALNS and GLB1 and NEU1.
- H2O + keratan sulfate I, degradation product 4 -> H+ + keratan sulfate I, degradation product 5 + sulfate in the lysosome. MAR07379 (EC 3.1.6.4, 3.2.1.18, 3.2.1.23, 3.4.16.5), encoded by CTSA and GALNS and GLB1 and NEU1.
- 2 H2O + keratan sulfate I, degradation product 5 -> 2 galactose + keratan sulfate I, degradation product 6 in the lysosome. MAR07380 (EC 3.1.6.4, 3.2.1.18, 3.2.1.23, 3.4.16.5), encoded by CTSA and GALNS and GLB1 and NEU1.
- H2O + keratan sulfate I, degradation product 6 -> H+ + keratan sulfate I, degradation product 7 + sulfate in the lysosome. MAR07381 (EC 3.1.6.14), encoded by GNS.
- 2 H2O + keratan sulfate I, degradation product 7 -> keratan sulfate I, degradation product 8 + 2 N-acetylglucosamine in the lysosome. MAR07383 (EC 3.2.1.52), encoded by HEXB or HEXD or HEXA.
- H2O + keratan sulfate I, degradation product 8 -> galactose + keratan sulfate I, degradation product 9 in the lysosome. MAR07384 (EC 3.1.6.4, 3.2.1.18, 3.2.1.23, 3.4.16.5), encoded by CTSA and GALNS and GLB1 and NEU1.
- H2O + keratan sulfate I, degradation product 9 -> H+ + keratan sulfate I, degradation product 10 + sulfate in the lysosome. MAR07385 (EC 3.1.6.14), encoded by GNS.
- H2O + keratan sulfate I, degradation product 10 -> keratan sulfate I, degradation product 11 + N-acetylglucosamine in the lysosome. MAR07386 (EC 3.2.1.52), encoded by HEXB or HEXD or HEXA.
- H2O + keratan sulfate I, degradation product 11 -> galactose + keratan sulfate I, degradation product 12 in the lysosome. MAR07388 (EC 3.1.6.4, 3.2.1.18, 3.2.1.23, 3.4.16.5), encoded by CTSA and GALNS and GLB1 and NEU1.
- H2O + keratan sulfate I, degradation product 12 -> H+ + keratan sulfate I, degradation product 13 + sulfate in the lysosome. MAR07389 (EC 3.1.6.14), encoded by GNS.
- H2O + keratan sulfate I, degradation product 13 -> keratan sulfate I, degradation product 14 + N-acetylglucosamine in the lysosome. MAR07390 (EC 3.2.1.52), encoded by HEXB or HEXD or HEXA.
- H2O + keratan sulfate I, degradation product 14 -> galactose + keratan sulfate I, degradation product 15 in the lysosome. MAR07392 (EC 3.1.6.4, 3.2.1.18, 3.2.1.23, 3.4.16.5), encoded by CTSA and GALNS and GLB1 and NEU1.
- H2O + keratan sulfate I, degradation product 15 -> H+ + keratan sulfate I, degradation product 16 + sulfate in the lysosome. MAR07393 (EC 3.1.6.14), encoded by GNS.
- H2O + keratan sulfate I, degradation product 16 -> keratan sulfate I, degradation product 17 + N-acetylglucosamine in the lysosome. MAR07394 (EC 3.2.1.52), encoded by HEXB or HEXD or HEXA.
- H2O + keratan sulfate I, degradation product 17 -> galactose + keratan sulfate I, degradation product 18 in the lysosome. MAR07396 (EC 3.1.6.4, 3.2.1.18, 3.2.1.23, 3.4.16.5), encoded by CTSA and GALNS and GLB1 and NEU1.
- H2O + keratan sulfate I, degradation product 18 -> H+ + keratan sulfate I, degradation product 19 + sulfate in the lysosome. MAR07397 (EC 3.1.6.14), encoded by GNS.
- H2O + keratan sulfate I, degradation product 19 -> keratan sulfate I, degradation product 20 + N-acetylglucosamine in the lysosome. MAR07399 (EC 3.2.1.52), encoded by HEXB or HEXD or HEXA.
- H2O + keratan sulfate I, degradation product 20 -> galactose + keratan sulfate I, degradation product 21 in the lysosome. MAR07400 (EC 3.1.6.4, 3.2.1.18, 3.2.1.23, 3.4.16.5), encoded by CTSA and GALNS and GLB1 and NEU1.
- H2O + keratan sulfate I, degradation product 21 -> H+ + keratan sulfate I, degradation product 22 + sulfate in the lysosome. MAR07401 (EC 3.1.6.14), encoded by GNS.
- H2O + keratan sulfate I, degradation product 22 -> keratan sulfate I, degradation product 23 + N-acetylglucosamine in the lysosome. MAR07402 (EC 3.2.1.52), encoded by HEXB or HEXD or HEXA.
- H2O + keratan sulfate I, degradation product 23 -> galactose + keratan sulfate I, degradation product 24 in the lysosome. MAR07404 (EC 3.1.6.4, 3.2.1.18, 3.2.1.23, 3.4.16.5), encoded by CTSA and GALNS and GLB1 and NEU1.
- H2O + keratan sulfate I, degradation product 24 -> H+ + keratan sulfate I, degradation product 25 + sulfate in the lysosome. MAR07405 (EC 3.1.6.14), encoded by GNS.
- H2O + keratan sulfate I, degradation product 25 -> keratan sulfate I, degradation product 26 + N-acetylglucosamine in the lysosome. MAR07406 (EC 3.2.1.52), encoded by HEXB or HEXD or HEXA.
- H2O + keratan sulfate I, degradation product 26 -> galactose + keratan sulfate I, degradation product 27 in the lysosome. MAR07408 (EC 3.1.6.4, 3.2.1.18, 3.2.1.23, 3.4.16.5), encoded by CTSA and GALNS and GLB1 and NEU1.
- H2O + keratan sulfate I, degradation product 27 -> H+ + keratan sulfate I, degradation product 28 + sulfate in the lysosome. MAR07409 (EC 3.1.6.14), encoded by GNS.
- H2O + keratan sulfate I, degradation product 28 -> keratan sulfate I, degradation product 29 + N-acetylglucosamine in the lysosome. MAR07410 (EC 3.2.1.52), encoded by HEXB or HEXD or HEXA.
- H2O + keratan sulfate I, degradation product 29 -> galactose + keratan sulfate I, degradation product 30 in the lysosome. MAR07412 (EC 3.1.6.4, 3.2.1.18, 3.2.1.23, 3.4.16.5), encoded by CTSA and GALNS and GLB1 and NEU1.
- H2O + keratan sulfate I, degradation product 30 -> H+ + keratan sulfate I, degradation product 31 + sulfate in the lysosome. MAR07413 (EC 3.1.6.14), encoded by GNS.
- H2O + keratan sulfate I, degradation product 31 -> keratan sulfate I, degradation product 32 + N-acetylglucosamine in the lysosome. MAR07414 (EC 3.2.1.52), encoded by HEXB or HEXD or HEXA.
- H2O + keratan sulfate I, degradation product 32 -> galactose + keratan sulfate I, degradation product 33 in the lysosome. MAR07416 (EC 3.1.6.4, 3.2.1.18, 3.2.1.23, 3.4.16.5), encoded by CTSA and GALNS and GLB1 and NEU1.
- H2O + keratan sulfate I, degradation product 33 -> H+ + keratan sulfate I, degradation product 34 + sulfate in the lysosome. MAR07417 (EC 3.1.6.14), encoded by GNS.
- H2O + keratan sulfate I, degradation product 34 -> keratan sulfate I, degradation product 35 + N-acetylglucosamine in the lysosome. MAR07419 (EC 3.2.1.52), encoded by HEXB or HEXD or HEXA.
- H2O + keratan sulfate I, degradation product 35 -> galactose + keratan sulfate I, degradation product 36 in the lysosome. MAR07420 (EC 3.1.6.4, 3.2.1.18, 3.2.1.23, 3.4.16.5), encoded by CTSA and GALNS and GLB1 and NEU1.
- H2O + keratan sulfate I, degradation product 36 -> H+ + keratan sulfate I, degradation product 37 + sulfate in the lysosome. MAR07421 (EC 3.1.6.14), encoded by GNS.
- H2O + keratan sulfate I, degradation product 37 -> keratan sulfate I, degradation product 38 + N-acetylglucosamine in the lysosome. MAR07422 (EC 3.2.1.52), encoded by HEXB or HEXD or HEXA.
- H2O + keratan sulfate I, degradation product 38 -> galactose + keratan sulfate I, degradation product 39 in the lysosome. MAR07424 (EC 3.1.6.4, 3.2.1.18, 3.2.1.23, 3.4.16.5), encoded by CTSA and GALNS and GLB1 and NEU1.
- H2O + keratan sulfate I, degradation product 39 -> keratan sulfate I, degradation product 40 + N-acetylglucosamine in the lysosome. MAR07425 (EC 3.2.1.52), encoded by HEXB or HEXD or HEXA.
- H2O + keratan sulfate I, degradation product 40 -> galactose + keratan sulfate I, degradation product 41 in the lysosome. MAR07426 (EC 3.1.6.4, 3.2.1.18, 3.2.1.23, 3.4.16.5), encoded by CTSA and GALNS and GLB1 and NEU1.
- H2O + keratan sulfate I, degradation product 41 -> (alpha-D-mannosyl)2-beta-D-mannosyl-N-acetylglucosamine + N-acetylglucosamine in the lysosome. MAR07427 (EC 3.2.1.52), encoded by HEXB or HEXD or HEXA.
- 2 H2O + keratan sulfate I, degradation product 36 -> H+ + keratan sulfate I, degradation product 38 + N-acetylglucosamine + sulfate in the lysosome. MAR07423 (EC 3.2.1.52), encoded by HEXB or HEXD or HEXA.
- 2 H2O + keratan sulfate I, degradation product 33 -> H+ + keratan sulfate I, degradation product 35 + N-acetylglucosamine + sulfate in the lysosome. MAR07418 (EC 3.2.1.52), encoded by HEXB or HEXD or HEXA.
- 2 H2O + keratan sulfate I, degradation product 30 -> H+ + keratan sulfate I, degradation product 32 + N-acetylglucosamine + sulfate in the lysosome. MAR07415 (EC 3.2.1.52), encoded by HEXB or HEXD or HEXA.
- 2 H2O + keratan sulfate I, degradation product 27 -> H+ + keratan sulfate I, degradation product 29 + N-acetylglucosamine + sulfate in the lysosome. MAR07411 (EC 3.2.1.52), encoded by HEXB or HEXD or HEXA.
- 2 H2O + keratan sulfate I, degradation product 24 -> H+ + keratan sulfate I, degradation product 26 + N-acetylglucosamine + sulfate in the lysosome. MAR07407 (EC 3.2.1.52), encoded by HEXB or HEXD or HEXA.
- 2 H2O + keratan sulfate I, degradation product 21 -> H+ + keratan sulfate I, degradation product 23 + N-acetylglucosamine + sulfate in the lysosome. MAR07403 (EC 3.2.1.52), encoded by HEXB or HEXD or HEXA.
- 2 H2O + keratan sulfate I, degradation product 18 -> H+ + keratan sulfate I, degradation product 20 + N-acetylglucosamine + sulfate in the lysosome. MAR07398 (EC 3.2.1.52), encoded by HEXB or HEXD or HEXA.
- 2 H2O + keratan sulfate I, degradation product 15 -> H+ + keratan sulfate I, degradation product 17 + N-acetylglucosamine + sulfate in the lysosome. MAR07395 (EC 3.2.1.52), encoded by HEXB or HEXD or HEXA.
- 2 H2O + keratan sulfate I, degradation product 12 -> H+ + keratan sulfate I, degradation product 14 + N-acetylglucosamine + sulfate in the lysosome. MAR07391 (EC 3.2.1.52), encoded by HEXB or HEXD or HEXA.
- 2 H2O + keratan sulfate I, degradation product 9 -> H+ + keratan sulfate I, degradation product 11 + N-acetylglucosamine + sulfate in the lysosome. MAR07387 (EC 3.2.1.52), encoded by HEXB or HEXD or HEXA.
- 3 H2O + keratan sulfate I, degradation product 6 -> H+ + keratan sulfate I, degradation product 8 + 2 N-acetylglucosamine + sulfate in the lysosome. MAR07382 (EC 3.2.1.52), encoded by HEXB or HEXD or HEXA.
- H2O + keratan sulfate II (core 2-linked) -> keratan sulfate II (core 2-linked), degradation product 1 + N-acetylneuraminate in the lysosome. MAR07455 (EC 3.1.6.4, 3.2.1.18, 3.2.1.23, 3.4.16.5), encoded by CTSA and GALNS and GLB1 and NEU1.
- H2O + keratan sulfate II (core 2-linked), degradation product 1 -> H+ + keratan sulfate II (core 2-linked), degradation product 2 + sulfate in the lysosome. MAR07456 (EC 3.1.6.4, 3.2.1.18, 3.2.1.23, 3.4.16.5), encoded by CTSA and GALNS and GLB1 and NEU1.
- 2 H2O + keratan sulfate II (core 2-linked), degradation product 2 -> 2 galactose + keratan sulfate II (core 2-linked), degradation product 3 in the lysosome. MAR07457 (EC 3.1.6.4, 3.2.1.18, 3.2.1.23, 3.4.16.5), encoded by CTSA and GALNS and GLB1 and NEU1.
- H2O + keratan sulfate II (core 2-linked), degradation product 3 -> H+ + keratan sulfate II (core 2-linked), degradation product 4 + sulfate in the lysosome. MAR07458 (EC 3.1.6.14), encoded by GNS.
- H2O + keratan sulfate II (core 2-linked), degradation product 4 -> keratan sulfate II (core 2-linked), degradation product 5 + N-acetylglucosamine in the lysosome. MAR07460 (EC 3.2.1.52), encoded by HEXB or HEXD or HEXA.
- H2O + keratan sulfate II (core 2-linked), degradation product 5 -> galactose + keratan sulfate II (core 2-linked), degradation product 6 in the lysosome. MAR07461 (EC 3.1.6.4, 3.2.1.18, 3.2.1.23, 3.4.16.5), encoded by CTSA and GALNS and GLB1 and NEU1.
- 2 H2O + keratan sulfate II (core 2-linked), degradation product 6 -> H+ + keratan sulfate II (core 2-linked), degradation product 8 + N-acetylglucosamine + sulfate in the lysosome. MAR07462 (EC 3.2.1.52), encoded by HEXB or HEXD or HEXA.
- H2O + keratan sulfate II (core 2-linked), degradation product 8 -> galactose + keratan sulfate II (core 2-linked), degradation product 9 in the lysosome. MAR07465 (EC 3.1.6.4, 3.2.1.18, 3.2.1.23, 3.4.16.5), encoded by CTSA and GALNS and GLB1 and NEU1.
- H2O + keratan sulfate II (core 2-linked), degradation product 9 -> F1alpha + N-acetylglucosamine in the lysosome. MAR07466 (EC 3.2.1.52), encoded by HEXB or HEXD or HEXA.
- F1alpha + H2O -> core 6 + galactose in the lysosome. MAR07467 (EC 3.1.6.4, 3.2.1.18, 3.2.1.23, 3.4.16.5), encoded by CTSA and GALNS and GLB1 and NEU1.
- core 6 + H2O -> N-acetylglucosamine + Tn-antigen in the lysosome. MAR07468, no gene assigned.
- H+ + Tn-antigen + UDP -> [protein]-L-serine + UDP-N-acetyl-D-galactosamine in the lysosome. MAR07469 (EC 3.2.1.49), encoded by NAGA.
- H+ + Tn-antigen + UDP -> UDP-N-acetyl-D-galactosamine + Protein-Linked Serine Or Threonine Residue (O-Glycosylation Site) in the lysosome. N-Acetylgalactosaminidase, Alpha- (EC 3.2.1.49), encoded by NAGA. PMID 2174888, 2551294.
- H2O + keratan sulfate II (core 2-linked), degradation product 6 -> H+ + keratan sulfate II (core 2-linked), degradation product 7 + sulfate in the lysosome. MAR07463 (EC 3.1.6.14), encoded by GNS.
- H2O + keratan sulfate II (core 2-linked), degradation product 7 -> keratan sulfate II (core 2-linked), degradation product 8 + N-acetylglucosamine in the lysosome. MAR07464 (EC 3.2.1.52), encoded by HEXB or HEXD or HEXA.
- 2 H2O + keratan sulfate II (core 2-linked), degradation product 3 -> H+ + keratan sulfate II (core 2-linked), degradation product 5 + N-acetylglucosamine + sulfate in the lysosome. MAR07459 (EC 3.2.1.52), encoded by HEXB or HEXD or HEXA.
- H2O + keratan sulfate II (core 4-linked) -> keratan sulfate II (core 4-linked), degradation product 1 + N-acetylneuraminate in the lysosome. MAR07484 (EC 3.1.6.4, 3.2.1.18, 3.2.1.23, 3.4.16.5), encoded by CTSA and GALNS and GLB1 and NEU1.
- H2O + keratan sulfate II (core 4-linked), degradation product 1 -> H+ + keratan sulfate II (core 4-linked), degradation product 2 + sulfate in the lysosome. MAR07485 (EC 3.1.6.4, 3.2.1.18, 3.2.1.23, 3.4.16.5), encoded by CTSA and GALNS and GLB1 and NEU1.
- 2 H2O + keratan sulfate II (core 4-linked), degradation product 2 -> 2 galactose + keratan sulfate II (core 4-linked), degradation product 3 in the lysosome. MAR07486 (EC 3.1.6.4, 3.2.1.18, 3.2.1.23, 3.4.16.5), encoded by CTSA and GALNS and GLB1 and NEU1.
- H2O + keratan sulfate II (core 4-linked), degradation product 3 -> H+ + keratan sulfate II (core 4-linked), degradation product 4 + sulfate in the lysosome. MAR07487 (EC 3.1.6.14), encoded by GNS.
- 2 H2O + keratan sulfate II (core 4-linked), degradation product 4 -> keratan sulfate II (core 2-linked), degradation product 5 + 2 N-acetylglucosamine in the lysosome. MAR07489 (EC 3.2.1.52), encoded by HEXB or HEXD or HEXA.
- 3 H2O + keratan sulfate II (core 4-linked), degradation product 3 -> H+ + keratan sulfate II (core 2-linked), degradation product 5 + 2 N-acetylglucosamine + sulfate in the lysosome. MAR07488 (EC 3.2.1.52), encoded by HEXB or HEXD or HEXA.